One subsystem of Lactobacillus salivarius strain KLW003 (Tjmoutinho/Lactobacillus), a genome-scale metabolic model of Ligilactobacillus salivarius: 44 reactions and 36 genes.
The model file names no subsystems; reactions are grouped by the subsystem or pathway that their identifiers have in BiGG, VMH, KEGG or MetaCyc, so a group may be only a fragment of its pathway.

1. ATP phosphohydrolase (protein-secreting), EC 3.6.1.15, 3.6.1.3, 3.6.1.5
   H2O + ATP → ADP + Phosphate + H+  (cytosol)
   Genes: 1624__SBML_DOT^SBML_DOT__peg_._1061 or 1624__SBML_DOT^SBML_DOT__peg_._2267

2. guanosine-3',5'-bis(diphosphate) 3'-diphosphohydrolase, EC 3.1.7.2
   H2O + Guanosine 3',5'-bis(diphosphate) → PPi + GDP  (cytosol)
   Genes: 1624__SBML_DOT^SBML_DOT__peg_._1794

3. ATP:AMP phosphotransferase, EC 2.7.4.3
   ATP + AMP + H+ ⇌ 2 ADP  (cytosol)
   Genes: 1624__SBML_DOT^SBML_DOT__peg_._2282

4. 2'-Deoxyguanosine 5'-triphosphate:oxydized-thioredoxin 2'-oxidoreductase, EC 1.17.4.2
   GTP + trdrd → H2O + dGTP + trdox  (cytosol)
   Genes: 1624__SBML_DOT^SBML_DOT__peg_._543

5. ATP:dGDP phosphotransferase, EC 2.7.4.6
   ATP + dGDP ⇌ ADP + dGTP  (cytosol)
   Genes: 1624__SBML_DOT^SBML_DOT__peg_._371

6. ATP:deoxyguanosine 5'-phosphotransferase, EC 2.7.1.113
   ATP + Deoxyguanosine ⇌ ADP + H+ + dGMP  (cytosol)
   Genes: ((1624__SBML_DOT^SBML_DOT__peg_._1173 or 1624__SBML_DOT^SBML_DOT__peg_._1583 or 1624__SBML_DOT^SBML_DOT__peg_._984) and (1624__SBML_DOT^SBML_DOT__peg_._1173 or 1624__SBML_DOT^SBML_DOT__peg_._1583 or 1624__SBML_DOT^SBML_DOT__peg_._984)) or (1624__SBML_DOT^SBML_DOT__peg_._1173 or 1624__SBML_DOT^SBML_DOT__peg_._1583 or 1624__SBML_DOT^SBML_DOT__peg_._984)

7. ATP:(d)GMP phosphotransferase, EC 2.7.4.12, 2.7.4.8
   ATP + H+ + dGMP ⇌ ADP + dGDP  (cytosol)
   Genes: 1624__SBML_DOT^SBML_DOT__peg_._2144 or 1624__SBML_DOT^SBML_DOT__peg_._2144

8. Adenosine ribohydrolase, EC 3.2.2.1, 3.2.2.7, 3.2.2.8
   H2O + Adenosine ⇌ D-Ribose + Adenine  (cytosol)
   Genes: 1624__SBML_DOT^SBML_DOT__peg_._1790

9. Xanthosine ribohydrolase, EC 3.2.2.1, 3.2.2.8
   H2O + Xanthosine ⇌ D-Ribose + XAN  (cytosol)
   Genes: 1624__SBML_DOT^SBML_DOT__peg_._1790

10. Inosine ribohydrolase, EC 3.2.2.1, 3.2.2.2, 3.2.2.8
   H2O + Inosine ⇌ D-Ribose + HYXN  (cytosol)
   Genes: 1624__SBML_DOT^SBML_DOT__peg_._1790

11. Guanosine ribohydrolase, EC 3.2.2.1, 3.2.2.8
   H2O + Guanosine ⇌ D-Ribose + Guanine  (cytosol)
   Genes: 1624__SBML_DOT^SBML_DOT__peg_._1790

12. GMP:diphosphate 5-phospho-alpha-D-ribosyltransferase, EC 2.4.2.22, 2.4.2.7, 2.4.2.8
   PRPP + Guanine → PPi + H+ + GMP  (cytosol)
   Genes: 1624__SBML_DOT^SBML_DOT__peg_._1511

13. inosine-5'-phosphate:NADP+ oxidoreductase (aminating), EC 1.6.6.8, 1.7.1.7
   NADPH + 2 H+ + GMP → NADP + NH3 + IMP  (cytosol)
   Genes: 1624__SBML_DOT^SBML_DOT__peg_._1123

14. IMP:L-aspartate ligase (GDP-forming), EC 6.3.4.4
   GTP + L-Aspartate + IMP → Phosphate + GDP + 2 H+ + Adenylosuccinate  (cytosol)
   Genes: 1624__SBML_DOT^SBML_DOT__peg_._1481 or 1624__SBML_DOT^SBML_DOT__peg_._886

15. N6-(1,2-dicarboxyethyl)AMP AMP-lyase (fumarate-forming), EC 4.3.2.2
   Adenylosuccinate ⇌ AMP + Fumarate  (cytosol)
   Genes: 1624__SBML_DOT^SBML_DOT__peg_._981 or 1624__SBML_DOT^SBML_DOT__peg_._981

16. 1-(5'-Phosphoribosyl)-5-amino-4-(N-succinocarboxamide)-imidazole AMP-lyase, EC 4.3.2.2
   SAICAR ⇌ H+ + Fumarate + AICAR  (cytosol)
   Genes: 1624__SBML_DOT^SBML_DOT__peg_._981 or 1624__SBML_DOT^SBML_DOT__peg_._981

17. 10-Formyltetrahydrofolate:5'-phosphoribosyl-5-amino-4-imidazolecarboxamide formyltransferase, EC 2.1.2.3
   10-Formyltetrahydrofolate + AICAR ⇌ Tetrahydrofolate + FAICAR  (cytosol)
   Genes: 1624__SBML_DOT^SBML_DOT__peg_._1661 and 1624__SBML_DOT^SBML_DOT__peg_._1661

18. 10-Formyltetrahydrofolate:5'-phosphoribosylglycinamide formyltransferase, EC 2.1.2.2
   10-Formyltetrahydrofolate + GAR ⇌ H+ + Tetrahydrofolate + N-Formyl-GAR  (cytosol)
   Genes: 1624__SBML_DOT^SBML_DOT__peg_._1660 or 1624__SBML_DOT^SBML_DOT__peg_._1660

19. 5'-Phosphoribosylformylglycinamide:L-glutamine amido-ligase (ADP-forming), EC 6.3.5.3
   H2O + ATP + L-Glutamine + N-Formyl-GAR → ADP + Phosphate + L-Glutamate + H+ + 5'-Phosphoribosylformylglycinamidine  (cytosol)
   Genes: 1624__SBML_DOT^SBML_DOT__peg_._1655 and 1624__SBML_DOT^SBML_DOT__peg_._1656 and 1624__SBML_DOT^SBML_DOT__peg_._1657

20. 2-(Formamido)-N1-(5-phosphoribosyl)acetamidine cyclo-ligase (ADP-forming), EC 6.3.3.1
   ATP + 5'-Phosphoribosylformylglycinamidine ⇌ ADP + Phosphate + H+ + AIR  (cytosol)
   Genes: 1624__SBML_DOT^SBML_DOT__peg_._1659 or 1624__SBML_DOT^SBML_DOT__peg_._1659

21. IMP 1,2-hydrolase (decyclizing), EC 2.1.2.3, 3.5.4.10
   H2O + IMP ⇌ FAICAR  (cytosol)
   Genes: 1624__SBML_DOT^SBML_DOT__peg_._1661 and 1624__SBML_DOT^SBML_DOT__peg_._1661

22. IMP:NAD+ oxidoreductase, EC 1.1.1.205
   H2O + NAD + IMP ⇌ NADH + H+ + XMP  (cytosol)
   Genes: 1624__SBML_DOT^SBML_DOT__peg_._1950

23. Xanthosine-5'-phosphate:L-glutamine amido-ligase (AMP-forming), EC 6.3.5.2
   H2O + ATP + L-Glutamine + XMP → PPi + AMP + L-Glutamate + 3 H+ + GMP  (cytosol)

24. ATP:GMP phosphotransferase, EC 2.7.4.8
   ATP + H+ + GMP ⇌ ADP + GDP  (cytosol)
   Genes: 1624__SBML_DOT^SBML_DOT__peg_._2144 or 1624__SBML_DOT^SBML_DOT__peg_._2144

25. IMP:diphosphate phospho-D-ribosyltransferase, EC 2.4.2.8
   PRPP + HYXN → PPi + H+ + IMP  (cytosol)
   Genes: 1624__SBML_DOT^SBML_DOT__peg_._1511

26. XMP:pyrophosphate phosphoribosyltransferase, EC 2.4.2.22, 2.4.2.8
   PRPP + XAN → PPi + H+ + XMP  (cytosol)
   Genes: 1624__SBML_DOT^SBML_DOT__peg_._1511 or 1624__SBML_DOT^SBML_DOT__peg_._2376

27. Adenine aminohydrolase, EC 3.5.4.2
   H2O + H+ + Adenine → NH3 + HYXN  (cytosol)
   Genes: 1624__SBML_DOT^SBML_DOT__peg_._624

28. AMP:diphosphate phospho-D-ribosyltransferase, EC 2.4.2.7, 2.4.2.8
   PRPP + Adenine → PPi + AMP + H+  (cytosol)
   Genes: 1624__SBML_DOT^SBML_DOT__peg_._461

29. 5-phosphoribosylamine:diphosphate phospho-alpha-D-ribosyltransferase (glutamate-amidating), EC 2.4.2.14
   H2O + L-Glutamine + PRPP → PPi + L-Glutamate + H+ + 5-Phosphoribosylamine  (cytosol)
   Genes: 1624__SBML_DOT^SBML_DOT__peg_._1658

30. 5-Phospho-D-ribosylamine:glycine ligase (ADP-forming), EC 6.3.4.13
   ATP + Glycine + 5-Phosphoribosylamine → ADP + Phosphate + H+ + GAR  (cytosol)
   Genes: 1624__SBML_DOT^SBML_DOT__peg_._1662

31. ATP:GDP phosphotransferase, EC 2.7.4.6
   ATP + GDP ⇌ ADP + GTP  (cytosol)
   Genes: 1624__SBML_DOT^SBML_DOT__peg_._371

32. 1-(5-Phosphoribosyl)-5-amino-4-carboxyimidazole:L-aspartate ligase (ADP-forming), EC 6.3.2.6
   ATP + L-Aspartate + 5'-Phosphoribosyl-4-carboxy-5-aminoimidazole → ADP + Phosphate + H+ + SAICAR  (cytosol)
   Genes: 1624__SBML_DOT^SBML_DOT__peg_._1654 or 1624__SBML_DOT^SBML_DOT__peg_._1659

33. ATP:IDP phosphotransferase, EC 2.7.4.6
   ATP + IDP ⇌ ADP + ITP  (cytosol)
   Genes: 1624__SBML_DOT^SBML_DOT__peg_._371

34. ADPribose ribophosphohydrolase, EC 3.6.1.-, 3.6.1.13, 3.6.1.21
   H2O + ADPribose → AMP + 2 H+ + ribose-5-phosphate  (cytosol)
   Genes: 1624__SBML_DOT^SBML_DOT__peg_._1831

35. ATP:deoxyadenosine 5'-phosphotransferase, EC 2.7.1.76
   ATP + Deoxyadenosine ⇌ ADP + H+ + dAMP  (cytosol)
   Genes: (1624__SBML_DOT^SBML_DOT__peg_._1173 or 1624__SBML_DOT^SBML_DOT__peg_._1583 or 1624__SBML_DOT^SBML_DOT__peg_._984) and (1624__SBML_DOT^SBML_DOT__peg_._1173 or 1624__SBML_DOT^SBML_DOT__peg_._1583 or 1624__SBML_DOT^SBML_DOT__peg_._984)

36. ATP:dAMP phosphotransferase, EC 2.7.4.11, 2.7.4.3
   ATP + H+ + dAMP ⇌ ADP + dADP  (cytosol)
   Genes: 1624__SBML_DOT^SBML_DOT__peg_._2282

37. ATP:dADP phosphotransferase, EC 2.7.4.6
   ATP + dADP ⇌ ADP + dATP  (cytosol)
   Genes: 1624__SBML_DOT^SBML_DOT__peg_._371

38. 2'-Deoxyadenosine 5'-diphosphate:oxidized-thioredoxin 2'-oxidoreductase, EC 1.17.4.1
   ADP + trdrd → H2O + dADP + trdox  (cytosol)
   Genes: 1624__SBML_DOT^SBML_DOT__peg_._2011 and 1624__SBML_DOT^SBML_DOT__peg_._2012 and 1624__SBML_DOT^SBML_DOT__peg_._2013

39. ATP:GTP 3'-diphosphotransferase, EC 2.7.6.5
   ATP + GTP ⇌ AMP + 2 H+ + Guanosine 5'-triphosphate,3'-diphosphate  (cytosol)
   Genes: 1624__SBML_DOT^SBML_DOT__peg_._1794 or 1624__SBML_DOT^SBML_DOT__peg_._2380

40. ATP:adenosine 5'-phosphotransferase, EC 2.7.1.20, 2.7.1.74
   ATP + Adenosine ⇌ ADP + AMP + H+  (cytosol)
   Genes: 1624__SBML_DOT^SBML_DOT__peg_._1008

41. 2'-Deoxyguanosine 5'-diphosphate:oxidized-thioredoxin 2'-oxidoreductase, EC 1.17.4.1
   GDP + trdrd → H2O + dGDP + trdox  (cytosol)
   Genes: 1624__SBML_DOT^SBML_DOT__peg_._2011 and 1624__SBML_DOT^SBML_DOT__peg_._2012 and 1624__SBML_DOT^SBML_DOT__peg_._2013

42. 5-Hydroxyisourate amidohydrolase, EC 3.5.2.17
   H2O + 5-Hydroxyisourate → H+ + 5-Hydroxy-2-oxo-4-ureido-2,5-dihydro-1H-imidazole-5-carboxylate  (cytosol)
   Genes: 1624__SBML_DOT^SBML_DOT__peg_._1499

43. rxn04457
   5-Hydroxy-2-oxo-4-ureido-2,5-dihydro-1H-imidazole-5-carboxylate → CO2 + (R)-Allantoin  (cytosol)

44. 2'-Deoxyadenosine 5'-triphosphate:oxydized-thioredoxin 2'-oxidoreductase, EC 1.17.4.2
   ATP + trdrd → H2O + dATP + trdox  (cytosol)
   Genes: 1624__SBML_DOT^SBML_DOT__peg_._543

Genes: 1624__SBML_DOT^SBML_DOT__peg_._1511, 1624__SBML_DOT^SBML_DOT__peg_._1061, 1624__SBML_DOT^SBML_DOT__peg_._2267, 1624__SBML_DOT^SBML_DOT__peg_._981, 1624__SBML_DOT^SBML_DOT__peg_._1794, 1624__SBML_DOT^SBML_DOT__peg_._1123, 1624__SBML_DOT^SBML_DOT__peg_._2282, 1624__SBML_DOT^SBML_DOT__peg_._624, 1624__SBML_DOT^SBML_DOT__peg_._543, 1624__SBML_DOT^SBML_DOT__peg_._1173, 1624__SBML_DOT^SBML_DOT__peg_._1583, 1624__SBML_DOT^SBML_DOT__peg_._984, 1624__SBML_DOT^SBML_DOT__peg_._1790, 1624__SBML_DOT^SBML_DOT__peg_._461, 1624__SBML_DOT^SBML_DOT__peg_._1658, 1624__SBML_DOT^SBML_DOT__peg_._371, 1624__SBML_DOT^SBML_DOT__peg_._1481, 1624__SBML_DOT^SBML_DOT__peg_._886, 1624__SBML_DOT^SBML_DOT__peg_._2144, 1624__SBML_DOT^SBML_DOT__peg_._1654, 1624__SBML_DOT^SBML_DOT__peg_._1659, 1624__SBML_DOT^SBML_DOT__peg_._2376, 1624__SBML_DOT^SBML_DOT__peg_._1661, 1624__SBML_DOT^SBML_DOT__peg_._1831, 1624__SBML_DOT^SBML_DOT__peg_._1662, 1624__SBML_DOT^SBML_DOT__peg_._2011, 1624__SBML_DOT^SBML_DOT__peg_._2012, 1624__SBML_DOT^SBML_DOT__peg_._2013, 1624__SBML_DOT^SBML_DOT__peg_._2380, 1624__SBML_DOT^SBML_DOT__peg_._1950, 1624__SBML_DOT^SBML_DOT__peg_._1655, 1624__SBML_DOT^SBML_DOT__peg_._1656, 1624__SBML_DOT^SBML_DOT__peg_._1657, 1624__SBML_DOT^SBML_DOT__peg_._1008, 1624__SBML_DOT^SBML_DOT__peg_._1499, 1624__SBML_DOT^SBML_DOT__peg_._1660

Subsystem: Purine metabolism